GCF_001422545 (apachecolab/GEM-Generation-Pipeline): Lysine metabolism
Organism: an organism or community that the file does not name
6 reactions and 6 genes.
The model file names no subsystems; reactions are grouped by the subsystem or pathway that their identifiers have in BiGG, VMH, KEGG or MetaCyc, so a group may be only a fragment of its pathway.

- L 2 Aminoadipate 6 semialdehyde + H2O + NAD+ → L 2 Aminoadipate + 2 H+ + NADH in the cytosol. L-aminoadipate-semialdehyde dehydrogenase (NADH) (EC 1.2.1.31), encoded by WP_056848120.1. Rhea 12308, 12309; KEGG R03102; MetaNetX MNXR95158.
- 2 Oxoadipate + L-Glutamate ⇌ L 2 Aminoadipate + 2-Oxoglutarate in the cytosol. 2 aminoadipate transaminase (EC 2.6.1.39), encoded by WP_056849670.1. Rhea 12601, 12602; KEGG R01939; MetaNetX MNXR95160.
- ATP + CoA + Glutarate → ADP + Glutaryl-CoA mitochondria + Phosphate in the cytosol. Glutaryl-CoA synthetase (EC 6.2.1.6), encoded by WP_056848721.1. Rhea 14169, 14170; KEGG R02402; MetaNetX MNXR100212.
- S-Glutaryldihydrolipoamide + CoA ⇌ Dihydrolipoamide + Glutaryl-CoA mitochondria in the cytosol. Glutaryl CoAdihydrolipoamide S succinyltransferase (EC 2.3.1.61), encoded by WP_056848444.1 or WP_056848445.1. MetaNetX MNXR100213.
- FAD + Glutaryl-CoA mitochondria + H+ → Crotonoyl-CoA + CO2 + FADH2 in the cytosol. Glutaryl-CoA dehydrogenase (citosol) (EC 1.3.8.6, 1.3.99.7), encoded by WP_056848978.1. Rhea 13389, 13390; KEGG R02487; MetaNetX MNXR100293.
- 2 Oxoadipate + H+ + Lipoamide → S-Glutaryldihydrolipoamide + CO2 in the cytosol. 2 Oxoadipatelipoamde 2 oxidoreductase decarboxylating and acceptor succinylating (EC 1.2.4.2), encoded by WP_056848445.1. MetaNetX MNXR102246.